Path2Models BMID000000142446: Valine, leucine and isoleucine degradation
Organism: Corynebacterium pseudotuberculosis Cp162
16 reactions and 12 genes.
The model assigns no subsystems; reactions are grouped by the KEGG pathway of their KEGG reaction, so a group may be only a fragment of its pathway. Arrows are two-way because the pipeline did not curate directions.

1. 3-Hydroxyisopentyl-CoA hydro-lyase (MNXR5605_i), EC 4.2.1.17
   H2O + 3-methylbut-2-enoyl-CoA ⇌ 3-hydroxyisovaleryl-CoA  (intracellular)
   Genes: Cp162_0610

2. (2S,3S)-3-Hydroxy-2-methylbutanoyl-CoA hydro-liase (MNXR1873_i), EC 4.2.1.17
   H2O + 2-methylbut-2-enoyl-CoA ⇌ (2S,3S)-3-hydroxy-2-methylbutanoyl-CoA(4-)  (intracellular)
   Genes: Cp162_0610

3. (R)-Methylmalonyl-CoA CoA-carbonylmutase (MNXR3604_i), EC 5.4.99.2
   succinyl-CoA(5-) ⇌ (R)-methylmalonyl-CoA(5-)  (intracellular)
   Genes: Cp162_1063 or Cp162_1064

4. Methylmalonyl-CoA epimerase (MNXR3601_i), EC 5.1.99.1
   (R)-methylmalonyl-CoA(5-) ⇌ (S)-methylmalonyl-CoA(5-)  (intracellular)
   Genes: Cp162_0853

5. Propanoyl-CoA:carbon-dioxide ligase (ADP-forming) (MNXR4384_i), EC 6.4.1.3
   H(+) + (S)-methylmalonyl-CoA(5-) + ADP + phosphate ⇌ ATP + bicarbonate + propionyl-CoA(4-)  (intracellular)
   Genes: Cp162_0487 or Cp162_0488

6. (S)-3-Hydroxyisobutyryl-CoA hydro-lyase (MNXR32870_i), EC 4.2.1.17
   H2O + methacrylyl-CoA ⇌ (S)-3-hydroxyisobutyryl-CoA  (intracellular)
   Genes: Cp162_0610

7. L-Isoleucine:oxygen oxidoreductase (deaminating) (MNXR5949_i), EC 1.4.3.2
   H2O + L-isoleucine zwitterion + dioxygen ⇌ NH4(+) + hydrogen peroxide + (S)-3-methyl-2-oxovalerate  (intracellular)
   Genes: Cp162_1433

8. L-Isoleucine:2-oxoglutarate aminotransferase (MNXR31743_i), EC 2.6.1.42, 2.6.1.67
   2-oxoglutarate + L-isoleucine zwitterion ⇌ (S)-3-methyl-2-oxovalerate + L-glutamate  (intracellular)
   Genes: Cp162_1433

9. R07603 (MNXR60447_i), EC 1.2.4.4
   2 H(+) + (S)-3-methyl-2-oxovalerate + Thiamine diphosphate ⇌ CO(2) + 2-Methyl-1-hydroxybutyl-TPP  (intracellular)
   Genes: Cp162_0237 or Cp162_0473

10. R07604 (MNXR60448_i), EC 1.2.4.4
   H(+) + [Dihydrolipoyllysine-residue (2-methylpropanoyl)transferase] S-(2-methylbutanoyl)dihydrolipoyllysine + Thiamine diphosphate ⇌ 2-Methyl-1-hydroxybutyl-TPP + Enzyme N6-(lipoyl)lysine  (intracellular)
   Genes: Cp162_0237 or Cp162_0473

11. enzyme N6-(dihydrolipoyl)lysine:NAD+ oxidoreductase (MNXR60456_i), EC 1.8.1.4
   H(+) + NADH(2-) + Enzyme N6-(lipoyl)lysine ⇌ dihydrolipoylprotein + NAD(+)  (intracellular)
   Genes: Cp162_0237 or Cp162_0473 or Cp162_1436 or Cp162_1476

12. (S)-2-methylbutanoyl-CoA:enzyme N6-(dihydrolipoyl)lysine S-(2-methylbutanoyl)transferase (MNXR59455_i), EC 2.3.1.168
   dihydrolipoylprotein + 2-methylbutanoyl-CoA ⇌ CoA + [Dihydrolipoyllysine-residue (2-methylpropanoyl)transferase] S-(2-methylbutanoyl)dihydrolipoyllysine  (intracellular)
   Genes: Cp162_0237 or Cp162_0473

13. L-leucine:NAD+ oxidoreductase (deaminating) (MNXR5732_i), EC 1.4.1.9
   H(+) + NADH(2-) + NH4(+) + 4-methyl-2-oxopentanoate ⇌ L-leucine zwitterion + H2O + NAD(+)  (intracellular)
   Genes: Cp162_1433

14. L-Leucine:2-oxoglutarate aminotransferase (MNXR31792_i), EC 2.6.1.42, 2.6.1.6, 2.6.1.67
   4-methyl-2-oxopentanoate + L-glutamate ⇌ L-leucine zwitterion + 2-oxoglutarate  (intracellular)
   Genes: Cp162_1433

15. L-Valine:2-oxoglutarate aminotransferase (MNXR32586_i), EC 2.6.1.42, 2.6.1.6
   3-methyl-2-oxobutanoate + L-glutamate ⇌ L-valine zwitterion + 2-oxoglutarate  (intracellular)
   Genes: Cp162_1433 or Cp162_1901

16. L-Valine:NAD+ oxidoreductase(deaminating) (MNXR14818_i), EC 1.4.1.23, 1.4.1.9
   H(+) + NADH(2-) + NH4(+) + 3-methyl-2-oxobutanoate ⇌ L-valine zwitterion + H2O + NAD(+)  (intracellular)
   Genes: Cp162_1433 or Cp162_1901

Genes: Cp162_0237, Cp162_0473, Cp162_1436, Cp162_1476, Cp162_0610, Cp162_1433, Cp162_1901, Cp162_1063, Cp162_1064, Cp162_0853, Cp162_0487, Cp162_0488